Gut microbiome atlas model msp_0200: Pyruvate metabolism
Organism: Anaerostipes caccae (metagenomic species pangenome msp_0200)
14 reactions.
The model file names no subsystems; reactions are grouped by the subsystem or pathway that their identifiers have in BiGG, VMH, KEGG or MetaCyc, so a group may be only a fragment of its pathway.

1. ATP:pyruvate,orthophosphate phosphotransferase, EC 2.7.9.1
   PPi + AMP + Phosphoenolpyruvate => ATP + Phosphate + Pyruvate + H+  (cytosol)

2. Acetyl-CoA:formate C-acetyltransferase, EC 2.3.1.54
   CoA + Pyruvate => Acetyl-CoA + Formate  (cytosol)

3. Acetyl-CoA:propanoate CoA-transferase, EC 2.8.3.1
   Acetyl-CoA + Propionate <=> Acetate + Propionyl-CoA  (cytosol)

4. (S)-Malate:NADP+ oxidoreductase(oxaloacetate-decarboxylating), EC 1.1.1.38, 1.1.1.39, 1.1.1.40, 4.1.1.3
   NAD + L-Malate <=> NADH + CO2 + Pyruvate  (cytosol)

5. (S)-Malate:NADP+ oxidoreductase(oxaloacetate-decarboxylating), EC 1.1.1.38, 1.1.1.39, 1.1.1.40, 4.1.1.3
   NADP + L-Malate <=> NADPH + CO2 + Pyruvate  (cytosol)

6. (R)-Lactate:NAD+ oxidoreductase, EC 1.1.1.28
   NADH + Pyruvate + H+ => NAD + D-Lactate  (cytosol)

7. Oxaloacetate carboxy-lyase, EC 4.1.1.3
   Oxaloacetate + H+ => CO2 + Pyruvate  (cytosol)

8. Acetyl adenylate:CoA ligase (AMP-forming), EC 6.2.1.1
   CoA + Acetyl adenylate => AMP + Acetyl-CoA  (cytosol)

9. Acetate:CoA ligase (AMP-forming), EC 6.2.1.1
   PPi + Acetyl adenylate => ATP + Acetate + H+  (cytosol)

10. Acetyl phosphate phosphohydrolase, EC 3.6.1.7
   H2O + Acetylphosphate => Phosphate + Acetate + 2 H+  (cytosol)

11. S-(2-Hydroxyacyl)glutathione hydrolase, EC 3.1.2.6
   H2O + (R)-S-Lactoylglutathione => GSH + H+ + D-Lactate  (cytosol)

12. NTP:pyruvate O2-phosphotransferase, EC 2.7.1.40
   Phosphoenolpyruvate + NDP => Pyruvate + NTP  (cytosol)

13. (R)-S-Lactoylglutathione methylglyoxal-lyase (isomerizing), EC 4.4.1.5
   (R)-S-Lactoylglutathione => GSH + 2-Oxopropanal  (cytosol)

14. (R)-Lactaldehyde:NAD+ oxidoreductase, EC 1.1.1.78, 1.1.1.79, 1.1.1.21
   NADH + H+ + 2-Oxopropanal => NAD + D-Lactaldehyde  (cytosol)